One subsystem of AGORA2 Streptococcus mitis SK575, a genome-scale metabolic model of Streptococcus mitis SK575, version 2.01: 5 reactions and 3 genes.

1. Hexaprenyl-pyrophosphate-synthase, EC 2.5.1.83
   Farnesyl diphosphate + 3 Isopentenyl diphosphate => all-trans-Hexaprenyl diphosphate + 3 Diphosphate  (cytosol)

2. trans-hexaprenyltranstransferase, EC 2.5.1.30
   all-trans-Hexaprenyl diphosphate + Isopentenyl diphosphate => all-trans-Heptaprenyl diphosphate + Diphosphate  (cytosol)

3. all-trans-Heptaprenyltransferase, EC 2.5.1.90
   all-trans-Heptaprenyl diphosphate + Isopentenyl diphosphate => all-trans-Octaprenyl diphosphate + Diphosphate  (cytosol)

4. dimethylallyl-diphosphate:leachianone-G 2-dimethylallyltransferase
   Dimethylallyl diphosphate + Leachianone G <=> Diphosphate + Sophoraflavanone G  (cytosol)
   Genes: HMPREF1048_RS11765

5. 2-C-methyl-D-erythritol 4-phosphate cytidylyltransferase, EC 2.7.7.60
   2-C-methyl-D-erythritol 4-phosphate + CTP + proton => 4-(cytidine 5-diphospho)-2-C-methyl-D-erythritol + Diphosphate  (cytosol)
   Genes: HMPREF1048_RS03790 or WP_000638487.1

Genes: HMPREF1048_RS11765, HMPREF1048_RS03790, WP_000638487.1

Subsystem: Terpenoid backbone biosynthesis